One subsystem of Generated by homology with MetaCyc database (JunGeng/Microbiota-D3), a genome-scale metabolic model of an organism or community that the file does not name: 3 reactions and 3 genes.

- preQ1 + 16S rRNA guanine => guanine + a 7-aminomethyl-7-deazaguanine at position 34 of a tRNA containing GUN anticodon in the system. tRNA-guanine transglycosylase (EC 2.4.2.29), encoded by WP_011374086.1. Rhea 24105; KEGG R10209.
- S-Adenosyl-L-methionine + a 7-aminomethyl-7-deazaguanine at position 34 of a tRNA containing GUN anticodon => adenine + L-methionine + H+ + a tRNA epoxyqueuosine in the system. tRNA preQ134 S-adenosylmethionine ribosyltransferase-isomerase (EC 2.4.99.17), encoded by WP_076631957.1. Rhea 32156.
- A(H2) + a tRNA epoxyqueuosine => an oxidized electron carrier + H2O + a queuosine34 in tRNA in the system. epoxyqueuosine reductase (EC 1.17.99.6), encoded by WP_076981414.1.

Subsystem: queuosine biosynthesis